Glycolysis / Gluconeogenesis in Burkholderia gladioli (strain BSR3)
Subsystem of Path2Models BMID000000140602, a genome-scale metabolic model of Burkholderia gladioli (strain BSR3). It holds 42 reactions and 117 genes.
The model assigns no subsystems; reactions are grouped by the KEGG pathway of their KEGG reaction, so a group may be only a fragment of its pathway. Arrows are two-way because the pipeline did not curate directions.

1. D-fructose-1,6-bisphosphate D-glyceraldehyde-3-phosphate-lyase (glycerone-phosphate-forming) (MNXR2184_i), EC 4.1.2.13
   D-fructofuranose 1,6-bisphosphate(4-) ⇌ D-glyceraldehyde 3-phosphate + glycerone phosphate  (intracellular)
   Genes: bgla_1g33210 or MetaCyc_GHSQ_3394_MONOMER

2. D-glyceraldehyde-3-phosphate:NAD+ oxidoreductase (phosphorylating) (MNXR2549_i), EC 1.2.1.12, 1.2.1.13, 1.2.1.59
   H(+) + NADH(2-) + 3-phosphonato-D-glyceroyl phosphate(4-) ⇌ D-glyceraldehyde 3-phosphate + NAD(+) + phosphate  (intracellular)
   Genes: bgla_1g05730 or MetaCyc_GHSQ_589_MONOMER

3. D-glyceraldehyde-3-phosphate aldose-ketose-isomerase (MNXR5115_i), EC 5.3.1.1
   glycerone phosphate ⇌ D-glyceraldehyde 3-phosphate  (intracellular)
   Genes: bgla_1g29310 or MetaCyc_GHSQ_2991_MONOMER

4. D-glyceraldehyde-3-phosphate:NADP+ oxidoreductase (phosphorylating) (MNXR2550_i), EC 1.2.1.13, 1.2.1.59
   H(+) + 3-phosphonato-D-glyceroyl phosphate(4-) + NADPH ⇌ NADP(+) + D-glyceraldehyde 3-phosphate + phosphate  (intracellular)
   Genes: bgla_1g05730 or MetaCyc_GHSQ_589_MONOMER

5. D-glyceraldehyde 3-phosphate:NADP+ oxidoreductase (MNXR6972_i), EC 1.2.1.9
   H2O + NADP(+) + D-glyceraldehyde 3-phosphate ⇌ 2 H(+) + 3-phospho-D-glycerate + NADPH  (intracellular)
   Genes: MetaCyc_GHSQ_589_MONOMER

6. 2-Phospho-D-glycerate 2,3-phosphomutase (MNXR4195_i), EC 5.4.2.1, 5.4.2.4
   3-phospho-D-glycerate ⇌ 2-phospho-D-glycerate  (intracellular)
   Genes: bgla_1g06130 or bgla_1g29060 or bgla_1g35480 or MetaCyc_GHSQ_6179_MONOMER or MetaCyc_GHSQ_6693_MONOMER or MetaCyc_GHSQ_2965_MONOMER or MetaCyc_GHSQ_3623_MONOMER

7. 2-phospho-D-glycerate hydro-lyase (phosphoenolpyruvate-forming) (MNXR1898_i), EC 4.2.1.11
   H2O + phosphoenolpyruvate ⇌ 2-phospho-D-glycerate  (intracellular)
   Genes: bgla_1g27760 or MetaCyc_GHSQ_2827_MONOMER

8. ATP:3-phospho-D-glycerate 1-phosphotransferase (MNXR4189_i), EC 2.7.2.3
   3-phosphonato-D-glyceroyl phosphate(4-) + ADP ⇌ 3-phospho-D-glycerate + ATP  (intracellular)
   Genes: bgla_1g33230 or MetaCyc_GHSQ_3396_MONOMER

9. D-glyceraldehyde-3-phosphate:ferredoxin oxidoreductase (MNXR8399_i), EC 1.2.7.5, 1.2.7.6
   2 H(+) + 3-phospho-D-glycerate + 2 reduced ferredoxin ⇌ 2 oxidized ferredoxin + H2O + D-glyceraldehyde 3-phosphate  (intracellular)

10. pyruvate:ferredoxin 2-oxidoreductase (CoA-acetylating) (MNXR56605_i), EC 1.2.7.-, 1.2.7.1
   H(+) + CO(2) + reduced ferredoxin + acetyl-CoA(4-) ⇌ CoA + oxidized ferredoxin + pyruvate  (intracellular)
   Genes: bgla_1g18080 or bgla_1g28040 or bgla_1g28050 or bgla_1g28060 or bgla_2g03070 or bgla_2g09250 or MetaCyc_GHSQ_3715_MONOMER

11. pyruvate:thiamin diphosphate acetaldehydetransferase (decarboxylating) (MNXR59103_i), EC 1.2.4.1, 2.2.1.6, 4.1.1.1
   H(+) + H(+) + pyruvate + Thiamine diphosphate ⇌ CO(2) + 2-Hydroxyethyl-ThPP  (intracellular)
   Genes: bgla_1g28060 or bgla_2g09250 or bgla_1g01150 or bgla_1g15070 or bgla_1g29430 or bgla_1g29440 or bgla_2g22230 or bgla_1g18080 or bgla_1g28040 or bgla_1g28050 or bgla_2g03070 or MetaCyc_GHSQ_4042_MONOMER or MetaCyc_GHSQ_2857_MONOMER

12. R03270 (MNXR59470_i), EC 1.2.4.1
   H(+) + [Dihydrolipoyllysine-residue acetyltransferase] S-acetyldihydrolipoyllysine + Thiamine diphosphate ⇌ 2-Hydroxyethyl-ThPP + Enzyme N6-(lipoyl)lysine  (intracellular)
   Genes: bgla_1g28060 or bgla_2g09250 or bgla_1g18080 or bgla_1g28040 or bgla_1g28050 or bgla_2g03070

13. enzyme N6-(dihydrolipoyl)lysine:NAD+ oxidoreductase (MNXR60456_i), EC 1.8.1.4
   H(+) + NADH(2-) + Enzyme N6-(lipoyl)lysine ⇌ dihydrolipoylprotein + NAD(+)  (intracellular)
   Genes: bgla_1g18080 or bgla_1g28040 or bgla_2g03070 or bgla_1g18060 or bgla_1g18070 or bgla_2g07980 or bgla_2g03040 or bgla_2g03050 or bgla_2g03060 or bgla_1g28050 or bgla_1g28060 or bgla_2g09250

14. acetyl-CoA:enzyme N6-(dihydrolipoyl)lysine S-acetyltransferase (MNXR15075_i), EC 2.3.1.12
   dihydrolipoylprotein + acetyl-CoA(4-) ⇌ CoA + [Dihydrolipoyllysine-residue acetyltransferase] S-acetyldihydrolipoyllysine  (intracellular)
   Genes: bgla_1g28050 or bgla_1g18080 or bgla_1g28040 or bgla_1g28060 or bgla_2g03070 or bgla_2g09250

15. Acetaldehyde:NAD+ oxidoreductase (MNXR657_i), EC 1.17.1.4, 1.2.1.18, 1.2.1.19, 1.2.1.21, 1.2.1.22, 1.2.1.24, 1.2.1.28, 1.2.1.3, 1.2.1.31, 1.2.1.32, 1.2.1.36, 1.2.1.39, 1.2.1.41, 1.2.1.46, 1.2.1.47, 1.2.1.48, 1.2.1.5, 1.2.1.69, 1.2.1.8, 1.5.1.12
   H2O + acetaldehyde + NAD(+) ⇌ 2 H(+) + NADH(2-) + acetate  (intracellular)
   Genes: bgla_1g01120 or bgla_1g17100 or bgla_1g31120 or bgla_2g05950 or bgla_2g08390 or bgla_2g10090 or bgla_2g20750 or bgla_2g24720 or MetaCyc_GHSQ_7538_MONOMER or MetaCyc_GHSQ_4506_MONOMER or MetaCyc_GHSQ_4513_MONOMER or MetaCyc_GHSQ_4809_MONOMER or MetaCyc_GHSQ_4979_MONOMER or MetaCyc_GHSQ_5106_MONOMER or MetaCyc_GHSQ_5386_MONOMER or MetaCyc_GHSQ_5476_MONOMER or MetaCyc_GHSQ_5833_MONOMER or MetaCyc_GHSQ_6023_MONOMER or MetaCyc_GHSQ_6050_MONOMER or MetaCyc_GHSQ_6197_MONOMER or MetaCyc_GHSQ_6447_MONOMER or MetaCyc_GHSQ_6514_MONOMER or MetaCyc_GHSQ_6906_MONOMER or MetaCyc_GHSQ_112_MONOMER or MetaCyc_GHSQ_493_MONOMER or MetaCyc_GHSQ_1179_MONOMER or MetaCyc_GHSQ_1500_MONOMER or MetaCyc_GHSQ_1545_MONOMER or MetaCyc_GHSQ_1627_MONOMER or MetaCyc_GHSQ_1740_MONOMER or MetaCyc_GHSQ_2894_MONOMER or MetaCyc_GHSQ_2907_MONOMER or MetaCyc_GHSQ_3177_MONOMER or MetaCyc_GHSQ_3853_MONOMER

16. Acetate:CoA ligase (ADP-forming) (MNXR9724_i), EC 6.2.1.13
   CoA + acetate + ATP ⇌ acetyl-CoA(4-) + ADP + phosphate  (intracellular)
   Genes: bgla_2g28900 or bgla_1g14050 or bgla_1g28680 or bgla_2g08940 or MetaCyc_GHSQ_6865_MONOMER

17. Acetate:CoA ligase (AMP-forming) (MNXR453_i), EC 6.2.1.1
   diphosphate(3-) + AMP + acetyl-CoA(4-) ⇌ CoA + acetate + ATP  (intracellular)
   Genes: bgla_1g14050 or bgla_1g28680 or bgla_2g08940 or bgla_2g28900 or MetaCyc_GHSQ_2922_MONOMER

18. Acetaldehyde:NADP+ oxidoreductase (MNXR658_i), EC 1.2.1.3, 1.2.1.4, 1.2.1.5
   H2O + NADP(+) + acetaldehyde ⇌ 2 H(+) + acetate + NADPH  (intracellular)
   Genes: bgla_1g01120 or bgla_1g17100 or bgla_1g31120 or bgla_2g05950 or bgla_2g08390 or bgla_2g10090 or bgla_2g20750 or bgla_2g24720

19. ethanol:NAD+ oxidoreductase (MNXR648_i), EC 1.1.1.1, 1.1.1.6, 1.1.1.71, 1.1.1.78
   H(+) + NADH(2-) + acetaldehyde ⇌ ethanol + NAD(+)  (intracellular)
   Genes: bgla_1g21180 or bgla_1g27070 or bgla_1g33020 or bgla_2g08380 or bgla_2g10430 or bgla_2g15790 or MetaCyc_GHSQ_4808_MONOMER

20. Ethanol:NADP+ oxidoreductase (MNXR649_i), EC 1.1.1.1, 1.1.1.184, 1.1.1.191, 1.1.1.2, 1.1.1.21, 1.1.1.215, 1.1.1.263, 1.1.1.265, 1.1.1.283, 1.1.1.71, 1.1.1.72, 1.1.1.79, 1.1.1.91
   H(+) + NADPH + acetaldehyde ⇌ ethanol + NADP(+)  (intracellular)
   Genes: bgla_1g21180 or bgla_1g27070 or bgla_1g33020 or bgla_2g08380 or bgla_2g10430 or bgla_2g15790

21. ethanol:cytochrome c oxidoreductase (MNXR59803_i), EC 1.1.2.8
   2 H(+) + 2 ferrocytochrome c + acetaldehyde ⇌ 2 ferricytochrome c + ethanol  (intracellular)
   Genes: bgla_1g21180 or bgla_1g27070 or bgla_1g33020 or bgla_2g08380 or bgla_2g10430 or bgla_2g15790

22. ethanol:cytochrome c oxidoreductase (MNXR61040_i), EC 1.1.2.7
   2 H(+) + 2 a reduced cytochrome cL + acetaldehyde ⇌ ethanol + 2 Cytochrome cL  (intracellular)
   Genes: bgla_1g21180 or bgla_1g27070 or bgla_1g33020 or bgla_2g08380 or bgla_2g10430 or bgla_2g15790

23. (S)-Lactate:NAD+ oxidoreductase (MNXR3215_i), EC 1.1.1.27
   H(+) + NADH(2-) + pyruvate ⇌ (S)-lactate + NAD(+)  (intracellular)
   Genes: bgla_2g26650 or bgla_4p1070 or MetaCyc_GHSQ_7077_MONOMER or MetaCyc_GHSQ_4475_MONOMER or MetaCyc_GHSQ_5141_MONOMER or MetaCyc_GHSQ_6640_MONOMER or MetaCyc_GHSQ_2102_MONOMER

24. GTP:oxaloacetate carboxy-lyase (adding GTP;phosphoenolpyruvate-forming) (MNXR55831_i), EC 4.1.1.32
   H(+) + oxaloacetate + GTP ⇌ CO(2) + GDP(2-) + phosphoenolpyruvate  (intracellular)
   Genes: bgla_1g13120 or bgla_1g31180 or MetaCyc_GHSQ_1340_MONOMER or MetaCyc_GHSQ_3183_MONOMER

25. ITP:oxaloacetate carboxy-lyase (adding ITP; phosphoenolpyruvate-forming) (MNXR57656_i), EC 4.1.1.32, 4.1.1.49
   H(+) + CO(2) + phosphoenolpyruvate + IDP ⇌ ITP(3-) + oxaloacetate  (intracellular)
   Genes: bgla_1g13120 or bgla_1g31180

26. ATP:oxaloacetate carboxy-lyase (transphosphorylating;phosphoenolpyruvate-forming) (MNXR4383_i), EC 4.1.1.49
   CO(2) + ADP + phosphoenolpyruvate ⇌ ATP + oxaloacetate  (intracellular)
   Genes: bgla_1g13120 or bgla_1g31180 or MetaCyc_GHSQ_1340_MONOMER or MetaCyc_GHSQ_3183_MONOMER

27. ATP:pyruvate 2-O-phosphotransferase (MNXR4545_i), EC 2.7.1.40
   pyruvate + ATP ⇌ H(+) + ADP + phosphoenolpyruvate  (intracellular)
   Genes: bgla_1g33220 or bgla_1g22920 or bgla_1g25510 or MetaCyc_GHSQ_3395_MONOMER

28. D-Fructose-1,6-bisphosphate 1-phosphohydrolase (MNXR39683_i), EC 3.1.3.11
   H2O + D-fructofuranose 1,6-bisphosphate(4-) ⇌ beta-D-fructofuranose 6-phosphate(2-) + phosphate  (intracellular)
   Genes: bgla_1g09250 or MetaCyc_GHSQ_946_MONOMER

29. alpha-D-Glucose 6-phosphate ketol-isomerase (MNXR35757_i), EC 5.3.1.9
   beta-D-fructofuranose 6-phosphate(2-) ⇌ alpha-D-glucose 6-phosphate(2-)  (intracellular)
   Genes: bgla_1g14720 or bgla_1g23850 or MetaCyc_GHSQ_2424_MONOMER

30. alpha-D-Glucose 1-phosphate 1,6-phosphomutase (MNXR34277_i), EC 5.4.2.10, 5.4.2.2, 5.4.2.5, 5.4.2.6, 5.4.2.8
   alpha-D-glucose 6-phosphate(2-) ⇌ alpha-D-glucose 1-phosphate(2-)  (intracellular)
   Genes: bgla_1g08080 or MetaCyc_GHSQ_823_MONOMER

31. alpha-D-Glucose 6-phosphate ketol-isomerase (MNXR6501_i), EC 5.1.3.15, 5.3.1.9
   alpha-D-glucose 6-phosphate(2-) ⇌ beta-D-glucose 6-phosphate(2-)  (intracellular)
   Genes: bgla_1g14720 or bgla_1g23850

32. D-glucose-6-phosphate aldose-ketose-isomerase (MNXR31472_i), EC 5.3.1.9
   beta-D-fructofuranose 6-phosphate(2-) ⇌ beta-D-glucose 6-phosphate(2-)  (intracellular)
   Genes: bgla_1g14720 or bgla_1g23850 or MetaCyc_GHSQ_2424_MONOMER

33. ATP:beta-D-glucose 6-phosphotransferase (MNXR5673_i), EC 2.7.1.1, 2.7.1.2
   H(+) + beta-D-glucose 6-phosphate(2-) + ADP ⇌ beta-D-glucose + ATP  (intracellular)
   Genes: bgla_1g08700 or bgla_2g11640 or bgla_2g15650 or MetaCyc_GHSQ_5134_MONOMER

34. D-glucose 1-epimerase (MNXR6549_i), EC 5.1.3.3
   beta-D-glucose ⇌ alpha-D-glucose  (intracellular)
   Genes: bgla_1g17110 or bgla_2g01880 or MetaCyc_GHSQ_4153_MONOMER or MetaCyc_GHSQ_576_MONOMER or MetaCyc_GHSQ_1437_MONOMER or MetaCyc_GHSQ_1741_MONOMER or MetaCyc_GHSQ_2441_MONOMER

35. ATP:alpha-D-glucose 6-phosphotransferase (MNXR14890_i), EC 2.7.1.1, 2.7.1.2
   H(+) + alpha-D-glucose 6-phosphate(2-) + ADP ⇌ ATP + alpha-D-glucose  (intracellular)
   Genes: bgla_1g08700 or bgla_2g11640 or bgla_2g15650

36. Polyphosphate:D-glucose 6-phosphotransferase (MNXR14977_i), EC 2.7.1.63
   an oligophosphate + alpha-D-glucose ⇌ an oligophosphate + alpha-D-glucose 6-phosphate(2-)  (intracellular)
   Genes: bgla_2g15650 or bgla_1g08700 or bgla_2g11640

37. Polyphosphate:D-glucose 6-phosphotransferase (MNXR14975_i), EC 2.7.1.63
   beta-D-glucose + an oligophosphate ⇌ an oligophosphate + beta-D-glucose 6-phosphate(2-)  (intracellular)
   Genes: bgla_2g15650 or bgla_1g08700 or bgla_2g11640

38. ADP:D-glucose 6-phosphotransferase (MNXR18585_i), EC 2.7.1.147
   H(+) + AMP + beta-D-glucose 6-phosphate(2-) ⇌ beta-D-glucose + ADP  (intracellular)
   Genes: bgla_1g08700 or bgla_2g11640 or bgla_2g15650

39. alpha-D-Glucose 6-phosphate phosphohydrolase (MNXR14892_i), EC 3.1.3.9
   H2O + alpha-D-glucose 6-phosphate(2-) ⇌ phosphate + alpha-D-glucose  (intracellular)
   Genes: bgla_1g08700 or bgla_2g11640 or bgla_2g15650

40. ADP:D-glucose 6-phosphotransferase (MNXR18584_i), EC 2.7.1.147
   H(+) + AMP + alpha-D-glucose 6-phosphate(2-) ⇌ ADP + alpha-D-glucose  (intracellular)
   Genes: bgla_1g08700 or bgla_2g11640 or bgla_2g15650

41. ATP:D-fructose-6-phosphate 1-phosphotransferase (MNXR39694_i), EC 2.7.1.11
   H(+) + D-fructofuranose 1,6-bisphosphate(4-) + ADP ⇌ ATP + beta-D-fructofuranose 6-phosphate(2-)  (intracellular)
   Genes: bgla_1g09250

42. ADP:D-fructose-6-phosphate 1-phosphotransferase (MNXR39702_i), EC 2.7.1.146
   H(+) + AMP + D-fructofuranose 1,6-bisphosphate(4-) ⇌ ADP + beta-D-fructofuranose 6-phosphate(2-)  (intracellular)
   Genes: bgla_1g09250